Cardiolipin Biosynthesis CL(8:0/11:0/16:0/19:0) (SMP0226674)

Organism: Homo sapiens
Category: Metabolite Pathway / Metabolic

Description:
Cardiolipin (CL) is an important component of the inner mitochondrial membrane where it constitutes about 20% of the total lipid composition. It is essential for the optimal function of numerous enzymes that are involved in mitochondrial energy metabolism (Wikipedia). Cardiolipin biosynthesis occurs mainly in the mitochondria, but there also exists an alternative synthesis route for CDP-diacylglycerol that takes place in the endoplasmic reticulum. This second route may supplement this pathway. All membrane-localized enzymes are coloured dark green in the image. First, dihydroxyacetone phosphate (or glycerone phosphate) from glycolysis is used by the cytosolic enzyme glycerol-3-phosphate dehydrogenase [NAD(+)] to synthesize sn-glycerol 3-phosphate. Second, the mitochondrial outer membrane enzyme glycerol-3-phosphate acyltransferase esterifies an acyl-group to the sn-1 position of sn-glycerol 3-phosphate to form 1-acyl-sn-glycerol 3-phosphate (lysophosphatidic acid or LPA). Third, the enzyme 1-acyl-sn-glycerol-3-phosphate acyltransferase converts LPA into phosphatidic acid (PA or 1,2-diacyl-sn-glycerol 3-phosphate) by esterifying an acyl-group to the sn-2 position of the glycerol backbone. PA is then transferred to the inner mitochondrial membrane to continue cardiolipin synthesis. Fourth, magnesium-dependent phosphatidate cytidylyltransferase catalyzes the conversion of PA into CDP-diacylglycerol. Fifth, CDP-diacylglycerol--glycerol-3-phosphate 3-phosphatidyltransferase synthesizes phosphatidylglycerophosphate (PGP). Sixth, phosphatidylglycerophosphatase and protein-tyrosine phosphatase dephosphorylates PGP to form phosphatidylglycerol (PG). Last, cardiolipin synthase catalyzes the synthesis of cardiolipin by transferring a phosphatidyl group from a second CDP-diacylglycerol to PG. It requires a divalent metal cation cofactor.

Reactions among these elements:
1. Dihydroxyacetone phosphate + NADH => Glycerol 3-phosphate + NAD; enzyme: Glycerol-3-phosphate dehydrogenase [NAD(+)], cytoplasmic (GPD1)
2. Octanoyl-CoA + Glycerol 3-phosphate => Coenzyme A + LysoPA(8:0/0:0); enzyme: Glycerol-3-phosphate acyltransferase (GPAM)

Proteins:
Glycerol-3-phosphate dehydrogenase [NAD(+)], cytoplasmic (GPD1, P21695); 1-Acyl-sn-glycerol-3-phosphate acyltransferase epsilon (AGPAT5, Q9NUQ2); Phosphatidate cytidylyltransferase 2 (CDS2, O95674); CDP-diacylglycerol--glycerol-3-phosphate 3-phosphatidyltransferase, mitochondrial (PGS1, Q32NB8); Phosphatidylglycerophosphatase and protein-tyrosine phosphatase 1 (PTPMT1, Q8WUK0); Cardiolipin synthase (CRLS1, Q9UJA2); Glycerol-3-phosphate acyltransferase

Genes in the diagram:
GPAM

Metabolites:
Coenzyme A; Cytidine monophosphate; Cytidine triphosphate; Dihydroxyacetone phosphate; Glycerol 3-phosphate; Hydrogen Ion; LysoPA(8:0/0:0); NAD; NADH; Octanoyl-CoA; PG(16:0/16:0); Phosphate; Pyrophosphate; Undecanoyl-CoA; Water

References:
PMID 16678169, PMID 21173190, PMID 22409430, PMID 18238778, PMID 24549054, PMID 7772607, PMID 14702039, PMID 17974005